Path2Models BMID000000140486: beta-Alanine metabolism
Organism: Legionella pneumophila (strain Lens)
9 reactions and 6 genes.
The model assigns no subsystems; reactions are grouped by the KEGG pathway of their KEGG reaction, so a group may be only a fragment of its pathway. Arrows are two-way because the pipeline did not curate directions.

reaction | equation | compartment | EC | gene rule | PMID
MNXR337_i: 4-aminobutanal:NAD+ 1-oxidoreductase | H2O + 4-ammoniobutanal + NAD(+) <=> 2 H(+) + NADH(2-) + 4-aminobutanoate | intracellular | 1.2.1.-, 1.2.1.19, 1.2.1.3 | lpl1304 | -
MNXR3607_i: 3-Oxopropanoate:NAD+ oxidoreductase (decarboxylating, CoA-acetylating) | CoA + 3-oxopropanoate + NAD(+) <=> NADH(2-) + CO(2) + acetyl-CoA(4-) | intracellular | 1.2.1.-, 1.2.1.18, 1.2.1.27 | lpl0128 | -
MNXR5704_i: 3-Oxopropanoate:NADP+ oxidoreductase (decarboxylating, CoA-acetylating) | CO(2) + acetyl-CoA(4-) + NADPH <=> CoA + 3-oxopropanoate + NADP(+) | intracellular | 1.2.1.-, 1.2.1.18 | lpl0128 | -
MNXR32735_i: beta-alanine:2-oxoglutarate aminotransferase | 3-oxopropanoate + L-glutamate <=> beta-alanine zwitterion + 2-oxoglutarate | intracellular | 2.6.1.19, 2.6.1.55 | lpl0293 | -
MNXR4088_i: (R)-Pantoate:beta-alanine ligase (AMP-forming) | H(+) + diphosphate(3-) + AMP + (R)-pantothenate <=> beta-alanine zwitterion + ATP + (R)-pantoate | intracellular | 6.3.2.1 | lpl2589 | -
MNXR855_i: L-aspartate 1-carboxy-lyase (beta-alanine-forming) | H(+) + L-aspartate(1-) <=> CO(2) + beta-alanine zwitterion | intracellular | 4.1.1.11, 4.1.1.15 | lpl2856 | -
MNXR938_i: 3-aminopropanal:NAD+ oxidoreductase | H2O + 3-ammoniopropanal + NAD(+) <=> 2 H(+) + NADH(2-) + beta-alanine zwitterion | intracellular | 1.2.1.-, 1.2.1.19, 1.2.1.3, 1.2.1.5, 1.2.1.8 | lpl1304 | -
MNXR738_i: L-Alanine:3-oxopropanoate aminotransferase | 3-oxopropanoate + L-alanine zwitterion <=> beta-alanine zwitterion + pyruvate | intracellular | 2.6.1.18 | lpl0293 | -
MNXR4458_i: 3-Hydroxypropionyl-CoA hydro-lyase | H2O + acryloyl-CoA(4-) <=> 3-hydroxypropanoyl-CoA(4-) | intracellular | 4.2.1.116, 4.2.1.17 | lpl1429 | -

Genes: lpl1304, lpl1429, lpl0128, lpl0293, lpl2589, lpl2856